One subsystem of EMBL GEMs Merdibacter massiliensis Marseille P3254, a genome-scale metabolic model of Merdibacter massiliensis Marseille P3254: 25 reactions and 1 gene.
The model file names no subsystems; reactions are grouped by the subsystem or pathway that their identifiers have in BiGG, VMH, KEGG or MetaCyc, so a group may be only a fragment of its pathway.

reaction | equation | compartment | EC | gene rule | PMID
LalaDgluMdap (tripeptide) transport via diffusion (extracellular to periplasm) | L-alanine-D-glutamate-meso-2,6-diaminoheptanedioate [extracellular space] ⇌ L-alanine-D-glutamate-meso-2,6-diaminoheptanedioate [periplasm] | several | - | - | -
LalaDgluMdapDala (pentapeptide) transport via diffusion (extracellular to periplasm) | L-alanine-D-glutamate-meso-2,6-diaminoheptanedioate-D-alanine [extracellular space] ⇌ L-alanine-D-glutamate-meso-2,6-diaminoheptanedioate-D-alanine [periplasm] | several | - | - | -
5-Dehydro-D-gluconate transport via diffusion (extracellular to periplasm) | 5-Dehydro-D-gluconate [extracellular space] ⇌ 5-Dehydro-D-gluconate [periplasm] | several | - | - | -
Adenine transport via diffusion (extracellular to periplasm) | Adenine [extracellular space] ⇌ Adenine [periplasm] | several | - | - | -
GlcNAc-anhMurNAc transport via diffusion (extracellular to periplasm) | N-Acetyl-D-glucosamine(anhydrous)N-Acetylmuramic acid [extracellular space] ⇌ N-Acetyl-D-glucosamine(anhydrous)N-Acetylmuramic acid [periplasm] | several | - | - | -
L-aspartate transport via diffusion (extracellular to periplasm) | L-Aspartate [extracellular space] ⇌ L-Aspartate [periplasm] | several | - | - | -
Calcium (Ca+2) transport via diffusion (extracellular to periplasm) | Calcium [extracellular space] ⇌ Calcium [periplasm] | several | 3.6.3.8 | - | -
Cadmium (Cd+2) transport via diffusion (extracellular to periplasm) | Cadmium [extracellular space] ⇌ Cadmium [periplasm] | several | - | - | -
Chloride (Cl-1) transport via diffusion (extracellular to periplasm) | Chloride [extracellular space] ⇌ Chloride [periplasm] | several | - | - | -
Cobalt (Co+2) transport via diffusion (extracellular to periplasm) | Co2+ [extracellular space] ⇌ Co2+ [periplasm] | several | - | - | -
D-Alanine transport via diffusion (extracellular to periplasm) | D-Alanine [extracellular space] ⇌ D-Alanine [periplasm] | several | - | - | -
D-arabinose transport via diffusion (extracellular to periplasm) | D Arabinose [extracellular space] ⇌ D Arabinose [periplasm] | several | - | WP_075877025.1 | -
Glycero-3-phosphoethanolamine transport via diffusion (extracellular to periplasm) | Sn-Glycero-3-phosphoethanolamine [extracellular space] ⇌ Sn-Glycero-3-phosphoethanolamine [periplasm] | several | - | - | -
L-glutamine transport via diffusion (extracellular to periplasm) | L-Glutamine [extracellular space] ⇌ L-Glutamine [periplasm] | several | - | - | -
H2O transport via diffusion (extracellular to periplasm) | H2O [extracellular space] ⇌ H2O [periplasm] | several | - | none (spontaneous) | -
Potassium transport via diffusion (extracellular to periplasm) | Potassium [extracellular space] ⇌ Potassium [periplasm] | several | - | - | -
Melibiose transport via diffusion (extracellular to periplasm) | Melibiose [extracellular space] ⇌ Melibiose [periplasm] | several | - | - | -
Methanol transport via diffusion (extracellular to periplasm) | Methanol [extracellular space] ⇌ Methanol [periplasm] | several | - | - | -
Magnesium (Mg+2) transport via diffusion (extracellular to periplasm) | Magnesium [extracellular space] ⇌ Magnesium [periplasm] | several | - | - | -
Nitrious oxide transport via diffusion (extracellular to periplasm) | Nitrous oxide [extracellular space] ⇌ Nitrous oxide [periplasm] | several | - | - | -
Ammonia transport via diffusion (extracellular to periplasm) | Ammonium [extracellular space] ⇌ Ammonium [periplasm] | several | - | none (spontaneous) | -
Nitrite transport via diffusion (extracellular to periplasm) | Nitrite [extracellular space] ⇌ Nitrite [periplasm] | several | - | - | -
Putrescine transport via diffusion (extracellular to periplasm) | Putrescine [extracellular space] ⇌ Putrescine [periplasm] | several | - | - | -
Pyruvate transport via diffusion (extracellular to periplasm) | Pyruvate [extracellular space] ⇌ Pyruvate [periplasm] | several | - | - | -
Zinc (Zn+2) transport via diffusion (extracellular to periplasm) | Zinc [extracellular space] ⇌ Zinc [periplasm] | several | - | - | -

Subsystem: Transport, Outer Membrane Porin